Nucleotide metabolism - Candidatus Kinetoplastidibacterium crithidiae TCC036E
KEGG pathway kct01232
Organism: Candidatus Kinetoplastidibacterium crithidiae TCC036E (Prokaryotes > Bacteria > Betaproteobacteria > Kinetoplastidibacterium)
Projected from a reference pathway through KEGG orthologs, so not all of it need apply to this organism.
Class: Pathway map

Deoxyribonucleotide biosynthesis, ADP/GDP/CDP/UDP => dATP/dGTP/dCTP/dUTP (module M00053, complete in this genome)
1) ADP => dADP. dADP + Thioredoxin disulfide + H2O <=> Thioredoxin + ADP (R02017, EC 1.17.4.1). Catalysed by ribonucleoside-diphosphate reductase alpha chain: CDEE_0045; ribonucleoside-diphosphate reductase beta chain: CDEE_0046.
2) dADP <=> dATP. ATP + dADP <=> ADP + dATP (R01137, EC 2.7.4.6). Catalysed by nucleoside-diphosphate kinase: CDEE_0672.
3) New starting compound: GDP => dGDP. dGDP + Thioredoxin disulfide + H2O <=> GDP + Thioredoxin (R02019, EC 1.17.4.1). Catalysed by ribonucleoside-diphosphate reductase alpha chain: CDEE_0045; ribonucleoside-diphosphate reductase beta chain: CDEE_0046.
4) dGDP <=> dGTP. ATP + dGDP <=> ADP + dGTP (R01857, EC 2.7.4.6). Catalysed by nucleoside-diphosphate kinase: CDEE_0672.
5) New starting compound: CDP => dCDP. dCDP + Thioredoxin disulfide + H2O <=> Thioredoxin + CDP (R02024, EC 1.17.4.1). Catalysed by ribonucleoside-diphosphate reductase alpha chain: CDEE_0045; ribonucleoside-diphosphate reductase beta chain: CDEE_0046.
6) dCDP <=> dCTP. ATP + dCDP <=> ADP + dCTP (R02326, EC 2.7.4.6). Catalysed by nucleoside-diphosphate kinase: CDEE_0672.
7) New starting compound: UDP <=> dUDP. dUDP + Thioredoxin disulfide + H2O <=> Thioredoxin + UDP (R02018, EC 1.17.4.1). Catalysed by ribonucleoside-diphosphate reductase alpha chain: CDEE_0045; ribonucleoside-diphosphate reductase beta chain: CDEE_0046.
8) dUDP <=> dUTP. ATP + dUDP <=> ADP + dUTP (R02331, EC 2.7.4.6). Catalysed by nucleoside-diphosphate kinase: CDEE_0672.

Pyrimidine deoxyribonucleotide biosynthesis, UDP => dTTP (module M00938, complete in this genome)
1) UDP <=> dUDP. Reaction R02018 (CDEE_0045, CDEE_0046), as in step 7 of module M00053.
2) dUDP <=> dUTP. Reaction R02331 (CDEE_0672), as in step 8 of module M00053.
3) dUTP => dUMP. dUTP + H2O <=> dUMP + Diphosphate (R02100, EC 3.6.1.23). Catalysed by dUTP diphosphatase: CDEE_0473.
4) dUMP => dTMP. dUMP + 5,10-Methylenetetrahydrofolate <=> Dihydrofolate + dTMP (R02101, EC 2.1.1.45). Catalysed by thymidylate synthase: CDEE_0316.
5) dTMP => dTDP. ATP + dTMP <=> ADP + dTDP (R02094, EC 2.7.4.9). Catalysed by dTMP kinase: CDEE_0602.
6) dTDP <=> dTTP. ATP + dTDP <=> ADP + dTTP (R02093, EC 2.7.4.6). Catalysed by nucleoside-diphosphate kinase: CDEE_0672.

Guanine ribonucleotide biosynthesis, IMP => GDP,GTP (module M00050, complete in this genome)
1) IMP => Xanthosine 5'-phosphate. IMP + NAD+ + H2O <=> Xanthosine 5'-phosphate + NADH + H+ (R01130, EC 1.1.1.205). Catalysed by IMP dehydrogenase: CDEE_0611.
2) Xanthosine 5'-phosphate => GMP. ATP + Xanthosine 5'-phosphate + Ammonia <=> AMP + Diphosphate + GMP (R01230, EC 6.3.5.2). Catalysed by GMP synthase (glutamine-hydrolysing): CDEE_0610. Alternatively: ATP + Xanthosine 5'-phosphate + L-Glutamine + H2O <=> AMP + Diphosphate + GMP + L-Glutamate (R01231, EC 6.3.5.2). Catalysed by GMP synthase (glutamine-hydrolysing): CDEE_0610.
3) GMP <=> GDP. ATP + GMP <=> ADP + GDP (R00332, EC 2.7.4.8). Catalysed by guanylate kinase: CDEE_0529.
4) GDP <=> GTP. ATP + GDP <=> ADP + GTP (R00330, EC 2.7.4.6). Catalysed by nucleoside-diphosphate kinase: CDEE_0672.

Pyrimidine ribonucleotide biosynthesis, UMP => UDP/UTP,CDP/CTP (module M00052, complete in this genome)
1) UMP <=> UDP. ATP + UMP <=> ADP + UDP (R00158, EC 2.7.4.22). Catalysed by uridylate kinase: CDEE_0581.
2) UDP <=> UTP. ATP + UDP <=> ADP + UTP (R00156, EC 2.7.4.6). Catalysed by nucleoside-diphosphate kinase: CDEE_0672.
3) UTP => CTP. ATP + UTP + Ammonia <=> ADP + Orthophosphate + CTP (R00571, EC 6.3.4.2). Catalysed by CTP synthase: CDEE_0734. Alternatively: ATP + UTP + L-Glutamine + H2O <=> ADP + Orthophosphate + CTP + L-Glutamate (R00573, EC 6.3.4.2). Catalysed by CTP synthase: CDEE_0734.
4) CTP <=> CDP. ATP + CDP <=> ADP + CTP (R00570, EC 2.7.4.6). Catalysed by nucleoside-diphosphate kinase: CDEE_0672.

Adenine ribonucleotide biosynthesis, IMP => ADP,ATP (module M00049, complete in this genome)
1) IMP => N6-(1,2-Dicarboxyethyl)-AMP. GTP + IMP + L-Aspartate <=> GDP + Orthophosphate + N6-(1,2-Dicarboxyethyl)-AMP (R01135, EC 6.3.4.4). Catalysed by adenylosuccinate synthase: CDEE_0658.
2) N6-(1,2-Dicarboxyethyl)-AMP => AMP. N6-(1,2-Dicarboxyethyl)-AMP <=> Fumarate + AMP (R01083, EC 4.3.2.2). Catalysed by adenylosuccinate lyase: CDEE_0628.
3) AMP <=> ADP. ATP + AMP <=> 2 ADP (R00127, EC 2.7.4.3). Catalysed by adenylate kinase: CDEE_0535.
4) ADP <=> ATP. ATP + NDP <=> ADP + Nucleoside triphosphate (R00331, EC 2.7.4.6). Catalysed by nucleoside-diphosphate kinase: CDEE_0672.

Further reactions
IMP => Inosine. IMP + H2O <=> Inosine + Orthophosphate (R01126, EC 3.1.3.5). Catalysed by 5'/3'-nucleotidase: CDEE_0514.
AMP => Adenosine. AMP + H2O <=> Adenosine + Orthophosphate (R00183, EC 3.1.3.5). Catalysed by 5'/3'-nucleotidase: CDEE_0514.
GMP => Guanosine. GMP + H2O <=> Guanosine + Orthophosphate (R01227, EC 3.1.3.5). Catalysed by 5'/3'-nucleotidase: CDEE_0514.
AMP => Adenine. AMP + H2O <=> Adenine + D-Ribose 5-phosphate (R00182, EC 3.2.2.4). Catalysed by AMP nucleosidase: CDEE_0530.
dGTP => Deoxyguanosine. dGTP + H2O <=> Deoxyguanosine + Triphosphate (R01856, EC 3.1.5.1). Catalysed by dGTPase: CDEE_0145.
dGMP => Deoxyguanosine. dGMP + H2O <=> Deoxyguanosine + Orthophosphate (R01968, EC 3.1.3.5). Catalysed by 5'/3'-nucleotidase: CDEE_0514.
dGMP <=> dGDP. ATP + dGMP <=> ADP + dGDP (R02090, EC 2.7.4.8). Catalysed by guanylate kinase: CDEE_0529.
UMP => Uridine. UMP + H2O <=> Uridine + Orthophosphate (R00963, EC 3.1.3.5). Catalysed by 5'/3'-nucleotidase: CDEE_0514.
CMP => Cytidine. CMP + H2O <=> Cytidine + Orthophosphate (R00511, EC 3.1.3.5). Catalysed by 5'/3'-nucleotidase: CDEE_0514.
CMP <=> CDP. ATP + CMP <=> ADP + CDP (R00512, EC 2.7.4.25). Catalysed by CMP/dCMP kinase: CDEE_0711.
dUMP => dUDP. ATP + dUMP <=> ADP + dUDP (R02098, EC 2.7.4.9). Catalysed by dTMP kinase: CDEE_0602.
dUMP => Deoxyuridine. dUMP + H2O <=> Deoxyuridine + Orthophosphate (R02102, EC 3.1.3.5). Catalysed by 5'/3'-nucleotidase: CDEE_0514.
dCMP => Deoxycytidine. dCMP + H2O <=> Deoxycytidine + Orthophosphate (R01664, EC 3.1.3.5). Catalysed by 5'/3'-nucleotidase: CDEE_0514.
dCMP <=> dCDP. ATP + dCMP <=> ADP + dCDP (R01665, EC 2.7.4.25). Catalysed by CMP/dCMP kinase: CDEE_0711.
dCTP => dUTP. dCTP + H2O <=> dUTP + Ammonia (R02325, EC 3.5.4.13). Catalysed by dCTP deaminase: CDEE_0313.
dTMP => Thymidine. dTMP + H2O <=> Thymidine + Orthophosphate (R01569, EC 3.1.3.5). Catalysed by 5'/3'-nucleotidase: CDEE_0514.
Xanthosine 5'-phosphate => Xanthosine. Xanthosine 5'-phosphate + H2O <=> Xanthosine + Orthophosphate (R02719, EC 3.1.3.5). Catalysed by 5'/3'-nucleotidase: CDEE_0514.
XTP => Xanthosine 5'-phosphate. XTP + H2O <=> Xanthosine 5'-phosphate + Diphosphate (R02720, EC 3.6.1.66). Catalysed by XTP/dITP diphosphohydrolase: CDEE_0622.
dIDP <=> dITP. ATP + dIDP <=> ADP + dITP (R03530, EC 2.7.4.6). Catalysed by nucleoside-diphosphate kinase: CDEE_0672.
dITP => 2'-Deoxyinosine 5'-phosphate. dITP + H2O <=> 2'-Deoxyinosine 5'-phosphate + Diphosphate (R03531, EC 3.6.1.66). Catalysed by XTP/dITP diphosphohydrolase: CDEE_0622.
2'-Deoxyinosine 5'-phosphate => Deoxyinosine. 2'-Deoxyinosine 5'-phosphate + H2O <=> Deoxyinosine + Orthophosphate (R12958, EC 3.1.3.5). Catalysed by 5'/3'-nucleotidase: CDEE_0514.
IDP <=> ITP. ATP + IDP <=> ADP + ITP (R00722, EC 2.7.4.6). Catalysed by nucleoside-diphosphate kinase: CDEE_0672.
dAMP <=> dADP. ATP + dAMP <=> ADP + dADP (R01547, EC 2.7.4.3). Catalysed by adenylate kinase: CDEE_0535.
dAMP => Deoxyadenosine. dAMP + H2O <=> Deoxyadenosine + Orthophosphate (R02088, EC 3.1.3.5). Catalysed by 5'/3'-nucleotidase: CDEE_0514.

Modules complete in this genome
Adenine ribonucleotide biosynthesis, IMP => ADP,ATP (M00049)
Guanine ribonucleotide biosynthesis, IMP => GDP,GTP (M00050)
Pyrimidine ribonucleotide biosynthesis, UMP => UDP/UTP,CDP/CTP (M00052)
Deoxyribonucleotide biosynthesis, ADP/GDP/CDP/UDP => dATP/dGTP/dCTP/dUTP (M00053)
Pyrimidine deoxyribonucleotide biosynthesis, UDP => dTTP (M00938)
